Cardiolipin Biosynthesis CL(18:1(9Z)/20:5(5Z,8Z,11Z,14Z,17Z)/22:6(4Z,7Z,10Z,13Z,16Z,19Z)/22:6(4Z,7Z,10Z,13Z,16Z,19Z)) (SMP0293349, PW298975)

Organism: Mus musculus
Category: Metabolite Pathway / Metabolic
Propagated by homology from PW217603

Description
Cardiolipin (CL) is an important component of the inner mitochondrial membrane where it constitutes about 20% of the total lipid composition. It is essential for the optimal function of numerous enzymes that are involved in mitochondrial energy metabolism (Wikipedia). Cardiolipin biosynthesis occurs mainly in the mitochondria, but there also exists an alternative synthesis route for CDP-diacylglycerol that takes place in the endoplasmic reticulum. This second route may supplement this pathway. All membrane-localized enzymes are coloured dark green in the image. First, dihydroxyacetone phosphate (or glycerone phosphate) from glycolysis is used by the cytosolic enzyme glycerol-3-phosphate dehydrogenase [NAD(+)] to synthesize sn-glycerol 3-phosphate. Second, the mitochondrial outer membrane enzyme glycerol-3-phosphate acyltransferase esterifies an acyl-group to the sn-1 position of sn-glycerol 3-phosphate to form 1-acyl-sn-glycerol 3-phosphate (lysophosphatidic acid or LPA). Third, the enzyme 1-acyl-sn-glycerol-3-phosphate acyltransferase converts LPA into phosphatidic acid (PA or 1,2-diacyl-sn-glycerol 3-phosphate) by esterifying an acyl-group to the sn-2 position of the glycerol backbone. PA is then transferred to the inner mitochondrial membrane to continue cardiolipin synthesis. Fourth, magnesium-dependent phosphatidate cytidylyltransferase catalyzes the conversion of PA into CDP-diacylglycerol. Fifth, CDP-diacylglycerol--glycerol-3-phosphate 3-phosphatidyltransferase synthesizes phosphatidylglycerophosphate (PGP). Sixth, phosphatidylglycerophosphatase and protein-tyrosine phosphatase dephosphorylates PGP to form phosphatidylglycerol (PG). Last, cardiolipin synthase catalyzes the synthesis of cardiolipin by transferring a phosphatidyl group from a second CDP-diacylglycerol to PG. It requires a divalent metal cation cofactor.

Reactions among these elements
1. Dihydroxyacetone phosphate + NADH => Glycerol 3-phosphate + NAD; enzyme: Glycerol-3-phosphate dehydrogenase [NAD(+)], cytoplasmic (Gpd1)
2. CDP-DG(18:1(9Z)/20:5(5Z,8Z,11Z,14Z,17Z)) + Glycerol 3-phosphate => PGP(18:1(9Z)/20:5(5Z,8Z,11Z,14Z,17Z)) + Cytidine monophosphate; enzyme: CDP-diacylglycerol--glycerol-3-phosphate 3-phosphatidyltransferase, mitochondrial
3. Oleoyl-CoA + Glycerol 3-phosphate => Coenzyme A + LysoPA(18:1(9Z)/0:0); enzyme: Glycerol-3-phosphate acyltransferase (Gpam), glycerol-3-phosphate acyltransferase
4. LysoPA(18:1(9Z)/0:0) + Eicosapentaenoyl-CoA => Coenzyme A + PA(18:1(9Z)/20:5(5Z,8Z,11Z,14Z,17Z)); enzyme: 1-Acyl-sn-glycerol-3-phosphate acyltransferase epsilon

Proteins
Glycerol-3-phosphate dehydrogenase [NAD(+)], cytoplasmic (Gpd1, P13707); Glycerol-3-phosphate dehydrogenase [NAD(+)], cytoplasmic (Gpd1, Q5DTS5); 1-Acyl-sn-glycerol-3-phosphate acyltransferase epsilon (Agpat5, Q9D1E8); 1-acyl-sn-glycerol-3-phosphate acyltransferase epsilon (Agpat5, Q8CGN6); Phosphatidate cytidylyltransferase 2 (Cds2, Q99L43); Phosphatidate cytidylyltransferase 2 (Cds2, Q6NSU1); CDP-diacylglycerol--glycerol-3-phosphate 3-phosphatidyltransferase, mitochondrial (Pgs1, Q8BHF7); CDP-diacylglycerol--glycerol-3-phosphate 3-phosphatidyltransferase, mitochondrial (Pgs1, Q8R4R7); Phosphatidylglycerophosphatase and protein-tyrosine phosphatase 1 (Ptpmt1, Q66GT5); Phosphatidylglycerophosphatase and protein-tyrosine phosphatase 1 (Ptpmt1, Q9D622); Glycerol-3-phosphate acyltransferase; Cardiolipin synthase

Genes in the diagram
Gpam, Crls1

Metabolites
CDP-DG(18:1(9Z)/20:5(5Z,8Z,11Z,14Z,17Z)); CDP-DG(22:6(4Z,7Z,10Z,13Z,16Z,19Z)/22:6(4Z,7Z,10Z,13Z,16Z,19Z)); Coenzyme A; Cytidine monophosphate; Cytidine triphosphate; Dihydroxyacetone phosphate; Eicosapentaenoyl-CoA; Glycerol 3-phosphate; Hydrogen Ion; LysoPA(18:1(9Z)/0:0); NAD; NADH; Oleoyl-CoA; PA(18:1(9Z)/20:5(5Z,8Z,11Z,14Z,17Z)); PG(16:0/16:0); PGP(18:1(9Z)/20:5(5Z,8Z,11Z,14Z,17Z)); Phosphate; Pyrophosphate; Water

References
PMID 3027100, PMID 3755721, PMID 3015943, PMID 1721057, PMID 16682971, PMID 16141072